One subsystem of Lactobacillus_SEED_model (zimmmermann-kogadeeva-group/GEMsembler), a genome-scale metabolic model of Lactiplantibacillus plantarum WCFS1: 11 reactions and 13 genes.
The model file names no subsystems; reactions are grouped by the subsystem or pathway that their identifiers have in BiGG, VMH, KEGG or MetaCyc, so a group may be only a fragment of its pathway.

reaction | equation | compartment | EC | gene rule | PMID
Serine-phosphoethanolamine ethanolaminephosphohydrolase | H2O + Serine phosphoethanolamine ⇌ L-Serine + H+ + Phosphoethanolamine | cytosol_0 | 3.1.4.13 | lp_3251 | -
CTP:ethanolamine-phosphate cytidylyltransferase | CTP + Phosphoethanolamine ⇌ PPi + CDPethanolamine | cytosol_0 | 2.7.7.14 | lp_1530 | -
sn-Glycero-3-phosphocholine glycerophosphohydrolase | H2O + Glycerophosphocholine → H+ + Glycerol-3-phosphate + Choline | cytosol_0 | 3.1.4.2, 3.1.4.46 | lp_2582 or lp_1328 or lp_1578 or lp_2344 | -
sn-Glycerol-3-phosphate:oxygen 2-oxidoreductase | O2 + Glycerol-3-phosphate → H2O2 + Glycerone-phosphate | cytosol_0 | 1.1.3.21 | lp_0371 | -
sn-Glycerol-3-phosphate:NADP+ 2-oxidoreductase | NADP + Glycerol-3-phosphate ⇌ NADPH + H+ + Glycerone-phosphate | cytosol_0 | 1.1.1.94 | lp_0756 or lp_0756 | -
sn-Glycerol-3-phosphate:NAD+ 2-oxidoreductase | NAD + Glycerol-3-phosphate ⇌ NADH + H+ + Glycerone-phosphate | cytosol_0 | 1.1.1.8, 1.1.1.94 | lp_0756 or lp_0756 | -
Acyl-CoA:glycerone-phosphate O-acyltransferase | Glycerone-phosphate + Acyl-CoA ⇌ CoA + Acylglycerone phosphate | cytosol_0 | 2.3.1.42 | lp_2537 | -
CTP:sn-glycerol-3-phosphate cytidylyltransferase | CTP + Glycerol-3-phosphate ⇌ PPi + CDPglycerol | cytosol_0 | 2.7.7.39 | lp_1248 or lp_0267 | -
ATP:choline phosphotransferase | ATP + Choline ⇌ ADP + H+ + Phosphocholine | cytosol_0 | 2.7.1.32 | lp_1735 | -
sn-Glycero-3-phosphoethanolamine glycerophosphohydrolase | H2O + Glycerophosphoethanolamine → H+ + Glycerol-3-phosphate + Aminoethanol | cytosol_0 | 3.1.4.2, 3.1.4.46 | lp_2344 or lp_1578 or lp_2582 or lp_1328 | -
ethanolamine ammonia lyase acetaldehyde forming | Aminoethanol → NH3 + Acetaldehyde | cytosol_0 | 4.3.1.7 | lp_3269 | -

Subsystem: Glycerophospholipid metabolism